Path2Models BMID000000142291: Fatty acid biosynthesis
Organism: Chlamydophila psittaci (strain RD1)
42 reactions and 10 genes.
The model assigns no subsystems; reactions are grouped by the KEGG pathway of their KEGG reaction, so a group may be only a fragment of its pathway. Arrows are two-way because the pipeline did not curate directions.

reaction | equation | compartment | EC | gene rule | PMID
MNXR1839_i: R07765 | H(+) + NADH(2-) + (2E)-Octadecenoyl-[acp] ⇌ Octadecanoyl-[acyl-carrier protein] + NAD(+) | intracellular | 1.3.1.93 | Cpsi_3811 | -
MNXR1835_i: Hexadecanoyl-[acyl-carrier protein]:malonyl-CoA C-acyltransferase(decarboxylating, oxoacyl- and enoyl-reducing) | H(+) + NADH(2-) + trans-Hexadec-2-enoyl-[acp] ⇌ NAD(+) + palmitoyl-[acyl-carrier protein] | intracellular | 1.3.1.9, 2.3.1.86 | Cpsi_3811 | -
MNXR36453_i: R07762 | CO(2) + 3-Oxostearoyl-[acp] + holo-[acyl-carrier protein] ⇌ carboxyacetyl-[acyl-carrier protein] + palmitoyl-[acyl-carrier protein] | intracellular | 2.3.1.179, 2.3.1.199, 2.3.1.41 | Cpsi_8341 | -
MNXR1836_i: Hexadecanoyl-[acyl-carrier protein:malonyl-CoA C-acyltransferase(decarboxylating, oxoacyl- and enoyl-reducing and thioester-hydrolysing) | H(+) + trans-Hexadec-2-enoyl-[acp] + NADPH ⇌ NADP(+) + palmitoyl-[acyl-carrier protein] | intracellular | 1.3.1.10, 2.3.1.85 | Cpsi_3811 | -
MNXR192_i: R07763 | H(+) + 3-Oxostearoyl-[acp] + NADPH ⇌ 3-Hydroxyoctadecanoyl-[acp] + NADP(+) | intracellular | 1.1.1.100 | Cpsi_4781 | -
MNXR148_i: R07764 | H2O + (2E)-Octadecenoyl-[acp] ⇌ 3-Hydroxyoctadecanoyl-[acp] | intracellular | 4.2.1.134 | Cpsi_1001 | -
MNXR190_i: (3R)-3-Hydroxypalmitoyl-[acyl-carrier-protein]:NADP+ oxidoreductase | H(+) + 3-oxopalmitoyl-[acyl-carrier protein] + NADPH ⇌ (3R)-3-Hydroxypalmitoyl-[acyl-carrier protein] + NADP(+) | intracellular | 1.1.1.100, 2.3.1.85, 2.3.1.86 | Cpsi_4781 | -
MNXR146_i: (3R)-3-Hydroxypalmitoyl-[acyl-carrier-protein] hydro-lyase | H2O + trans-Hexadec-2-enoyl-[acp] ⇌ (3R)-3-Hydroxypalmitoyl-[acyl-carrier protein] | intracellular | 2.3.1.85, 2.3.1.86, 4.2.1.59, 4.2.1.61 | Cpsi_1001 | -
MNXR188_i: (3R)-3-Hydroxytetradecanoyl-[acyl-carrier-protein]:NADP+ oxidoreductase | H(+) + 3-Oxotetradecanoyl-[acp] + NADPH ⇌ (3R)-3-Hydroxytetradecanoyl-[acyl-carrier protein] + NADP(+) | intracellular | 1.1.1.100, 2.3.1.85, 2.3.1.86 | Cpsi_4781 | -
MNXR144_i: (3R)-3-Hydroxypalmitoyl-[acyl-carrier-protein] hydro-lyase | H2O + trans-Tetradec-2-enoyl-[acp] ⇌ (3R)-3-Hydroxytetradecanoyl-[acyl-carrier protein] | intracellular | 2.3.1.85, 2.3.1.86, 4.2.1.59, 4.2.1.61 | Cpsi_1001 | -
MNXR186_i: (3R)-3-Hydroxydodecanoyl-[acyl-carrier-protein]:NADP+ oxidoreductase | H(+) + 3-Oxododecanoyl-[acp] + NADPH ⇌ (R)-3-Hydroxydodecanoyl-[acp] + NADP(+) | intracellular | 1.1.1.100, 2.3.1.85, 2.3.1.86 | Cpsi_4781 | -
MNXR142_i: (3R)-3-Hydroxybutanoyl-[acyl-carrier-protein] hydro-lyase | H2O + trans-Dodec-2-enoyl-[acp] ⇌ (R)-3-Hydroxydodecanoyl-[acp] | intracellular | 2.3.1.85, 2.3.1.86, 4.2.1.58, 4.2.1.59, 4.2.1.60, 4.2.1.61 | Cpsi_1001 | -
MNXR185_i: (3R)-3-Hydroxydecanoyl-[acyl-carrier-protein]:NADP+ oxidoreductase | H(+) + 3-Oxodecanoyl-[acp] + NADPH ⇌ (3R)-3-Hydroxydecanoyl-[acyl-carrier protein] + NADP(+) | intracellular | 1.1.1.100, 2.3.1.85, 2.3.1.86 | Cpsi_4781 | -
MNXR141_i: (3R)-3-Hydroxybutanoyl-[acyl-carrier-protein] hydro-lyase | H2O + trans-Dec-2-enoyl-[acp] ⇌ (3R)-3-Hydroxydecanoyl-[acyl-carrier protein] | intracellular | 2.3.1.85, 2.3.1.86, 4.2.1.58, 4.2.1.59, 4.2.1.60, 4.2.1.61 | Cpsi_1001 | -
MNXR196_i: (3R)-3-Hydroxyoctanoyl-[acyl-carrier-protein]:NADP+ oxidoreductase | H(+) + 3-Oxooctanoyl-[acp] + NADPH ⇌ (3R)-3-Hydroxyoctanoyl-[acyl-carrier protein] + NADP(+) | intracellular | 1.1.1.100, 2.3.1.85, 2.3.1.86 | Cpsi_4781 | -
MNXR152_i: (3R)-3-Hydroxybutanoyl-[acyl-carrier-protein] hydro-lyase | H2O + trans-Oct-2-enoyl-[acp] ⇌ (3R)-3-Hydroxyoctanoyl-[acyl-carrier protein] | intracellular | 2.3.1.85, 2.3.1.86, 4.2.1.58, 4.2.1.59, 4.2.1.61 | Cpsi_1001 | -
MNXR195_i: (3R)-3-Hydroxyhexanoyl-[acyl-carrier-protein]:NADP+ oxidoreductase | H(+) + 3-Oxohexanoyl-[acp] + NADPH ⇌ (R)-3-Hydroxyhexanoyl-[acp] + NADP(+) | intracellular | 1.1.1.100, 2.3.1.85, 2.3.1.86 | Cpsi_4781 | -
MNXR151_i: (3R)-3-Hydroxybutanoyl-[acyl-carrier-protein] hydro-lyase | H2O + trans-Hex-2-enoyl-[acp] ⇌ (R)-3-Hydroxyhexanoyl-[acp] | intracellular | 2.3.1.85, 2.3.1.86, 4.2.1.58, 4.2.1.59 | Cpsi_1001 | -
MNXR15709_i: (3R)-3-Hydroxybutanoyl-[acyl-carrier protein]:NADP+ oxidoreductase | H(+) + acetoacetyl-[acyl-carrier protein] + NADPH ⇌ NADP(+) + (3R)-3-Hydroxybutanoyl-[acyl-carrier protein] | intracellular | 1.1.1.100, 2.3.1.85, 2.3.1.86 | Cpsi_4781 | -
MNXR7646_i: (3R)-3-Hydroxybutanoyl-[acyl-carrier-protein] hydro-lyase | H2O + But-2-enoyl-[acyl-carrier protein] ⇌ (3R)-3-Hydroxybutanoyl-[acyl-carrier protein] | intracellular | 4.2.1.58, 4.2.1.59 | Cpsi_1001 | -
MNXR1832_i: Tetradecanoyl-[acyl-carrier protein]:malonyl-CoA C-acyltransferase(decarboxylating, oxoacyl- and enoyl-reducing and thioester-hydrolysing) | H(+) + trans-Tetradec-2-enoyl-[acp] + NADPH ⇌ NADP(+) + myristoyl-[acyl-carrier protein] | intracellular | 1.3.1.10, 2.3.1.85 | Cpsi_3811 | -
MNXR36129_i: Tetradecanoyl-[acyl-carrier protein]:malonyl-[acyl-carrier-protein] C-acyltransferase (decarboxylating) | CO(2) + 3-oxopalmitoyl-[acyl-carrier protein] + holo-[acyl-carrier protein] ⇌ carboxyacetyl-[acyl-carrier protein] + myristoyl-[acyl-carrier protein] | intracellular | 2.3.1.179, 2.3.1.180, 2.3.1.41, 2.3.1.85, 2.3.1.86 | Cpsi_8341 | -
MNXR36022_i: Acyl-[acyl-carrier-protein]:malonyl-[acyl-carrier-protein] C-acyltransferase (decarboxylating) | acetyl-[acyl-carrier protein] + carboxyacetyl-[acyl-carrier protein] ⇌ acetoacetyl-[acyl-carrier protein] + CO(2) + holo-[acyl-carrier protein] | intracellular | 2.3.1.179, 2.3.1.180, 2.3.1.41, 2.3.1.85, 2.3.1.86 | Cpsi_4761 or Cpsi_8341 | -
MNXR35617_i: acetyl-CoA:[acyl-carrier-protein] S-acetyltransferase | CoA + acetyl-[acyl-carrier protein] ⇌ acetyl-CoA(4-) + holo-[acyl-carrier protein] | intracellular | 2.3.1.179, 2.3.1.180, 2.3.1.38, 2.3.1.41, 2.3.1.85, 2.3.1.86 | Cpsi_4761 | -
MNXR54913_i: dodecanoyl-[acyl-carrier-protein]:malonyl-[acyl-carrier-protein] C-acyltransferase (decarboxylating) | CO(2) + 3-Oxotetradecanoyl-[acp] + holo-[acyl-carrier protein] ⇌ carboxyacetyl-[acyl-carrier protein] + a dodecanoyl-[acp] | intracellular | 2.3.1.179, 2.3.1.180, 2.3.1.41, 2.3.1.85, 2.3.1.86 | Cpsi_8341 | -
MNXR55308_i: Dodecanoyl-[acyl-carrier protein]:malonyl-CoA C-acyltransferase(decarboxylating, oxoacyl- and enoyl-reducing) | H(+) + NADH(2-) + trans-Dodec-2-enoyl-[acp] ⇌ a dodecanoyl-[acp] + NAD(+) | intracellular | 1.3.1.9, 2.3.1.86 | Cpsi_3811 | -
MNXR55309_i: Dodecanoyl-[acyl-carrier protein]: malonyl-CoA C-acyltransferase(decarboxylating, oxoacyl- and enoyl-reducing and thioester-hydrolysing) | H(+) + trans-Dodec-2-enoyl-[acp] + NADPH ⇌ NADP(+) + a dodecanoyl-[acp] | intracellular | 1.3.1.10, 2.3.1.85 | Cpsi_3811 | -
MNXR1826_i: Decanoyl-[acyl-carrier protein]:malonyl-CoA C-acyltransferase(decarboxylating, oxoacyl- and enoyl-reducing and thioester-hydrolysing) | H(+) + trans-Dec-2-enoyl-[acp] + NADPH ⇌ decanoyl-[acyl-carrier protein] + NADP(+) | intracellular | 1.3.1.10, 2.3.1.85 | Cpsi_3811 | -
MNXR36128_i: Decanoyl-[acyl-carrier protein]:malonyl-[acyl-carrier-protein] C-acyltransferase (decarboxylating) | CO(2) + 3-Oxododecanoyl-[acp] + holo-[acyl-carrier protein] ⇌ decanoyl-[acyl-carrier protein] + carboxyacetyl-[acyl-carrier protein] | intracellular | 2.3.1.179, 2.3.1.180, 2.3.1.41, 2.3.1.85, 2.3.1.86 | Cpsi_8341 | -
MNXR1825_i: Decanoyl-[acyl-carrier protein]:malonyl-CoA C-acyltransferase(decarboxylating, oxoacyl- and enoyl-reducing) | H(+) + NADH(2-) + trans-Dec-2-enoyl-[acp] ⇌ decanoyl-[acyl-carrier protein] + NAD(+) | intracellular | 1.3.1.9, 2.3.1.86 | Cpsi_3811 | -
MNXR1831_i: Tetradecanoyl-[acyl-carrier protein]:malonyl-CoA C-acyltransferase(decarboxylating, oxoacyl- and enoyl-reducing) | H(+) + NADH(2-) + trans-Tetradec-2-enoyl-[acp] ⇌ myristoyl-[acyl-carrier protein] + NAD(+) | intracellular | 1.3.1.9, 2.3.1.86 | Cpsi_3811 | -
MNXR1847_i: Octanoyl-[acyl-carrier protein]:malonyl-CoA C-acyltransferase(decarboxylating, oxoacyl- and enoyl-reducing) | H(+) + NADH(2-) + trans-Oct-2-enoyl-[acp] ⇌ NAD(+) + octanoyl-[acyl-carrier protein] | intracellular | 1.3.1.9, 2.3.1.86 | Cpsi_3811 | -
MNXR1845_i: Hexanoyl-[acyl-carrier protein]:malonyl-CoA C-acyltransferase(decarboxylating, oxoacyl- and enoyl-reducing) | H(+) + NADH(2-) + trans-Hex-2-enoyl-[acp] ⇌ Hexanoyl-[acp] + NAD(+) | intracellular | 1.3.1.9, 2.3.1.86 | Cpsi_3811 | -
MNXR36126_i: hexanoyl-[acyl-carrier protein]:malonyl-[acyl-carrier-protein] C-acyltransferase (decarboxylating) | CO(2) + 3-Oxooctanoyl-[acp] + holo-[acyl-carrier protein] ⇌ carboxyacetyl-[acyl-carrier protein] + Hexanoyl-[acp] | intracellular | 2.3.1.179, 2.3.1.180, 2.3.1.41, 2.3.1.85, 2.3.1.86 | Cpsi_8341 | -
MNXR1846_i: Hexanoyl-[acyl-carrier protein]:oxoacyl- and enoyl-reducing and thioester-hydrolysing) | H(+) + trans-Hex-2-enoyl-[acp] + NADPH ⇌ Hexanoyl-[acp] + NADP(+) | intracellular | 1.3.1.10, 2.3.1.85 | Cpsi_3811 | -
MNXR1848_i: Octanoyl-[acyl-carrier protein]:malonyl-CoA C-acyltransferase(decarboxylating, oxoacyl- and enoyl-reducing and thioester-hydrolysing) | H(+) + trans-Oct-2-enoyl-[acp] + NADPH ⇌ NADP(+) + octanoyl-[acyl-carrier protein] | intracellular | 1.3.1.10, 2.3.1.85 | Cpsi_3811 | -
MNXR1844_i: Butyryl-[acyl-carrier protein]:malonyl-CoA C-acyltransferase(decarboxylating, oxoacyl- and enoyl-reducing and thioester-hydrolysing) | H(+) + But-2-enoyl-[acyl-carrier protein] + NADPH ⇌ Butyryl-[acp] + NADP(+) | intracellular | 1.3.1.10 | Cpsi_3811 | -
MNXR36125_i: butyryl-[acyl-carrier protein]:malonyl-[acyl-carrier-protein] C-acyltransferase (decarboxylating) | CO(2) + 3-Oxohexanoyl-[acp] + holo-[acyl-carrier protein] ⇌ carboxyacetyl-[acyl-carrier protein] + Butyryl-[acp] | intracellular | 2.3.1.179, 2.3.1.180, 2.3.1.41, 2.3.1.85, 2.3.1.86 | Cpsi_8341 | -
MNXR1843_i: Butyryl-[acyl-carrier protein]:malonyl-CoA C-acyltransferase(decarboxylating, oxoacyl- and enoyl-reducing) | H(+) + NADH(2-) + But-2-enoyl-[acyl-carrier protein] ⇌ Butyryl-[acp] + NAD(+) | intracellular | 1.3.1.9, 2.3.1.86 | Cpsi_3811 | -
MNXR36127_i: Octanoyl-[acyl-carrier protein]:malonyl-[acyl-carrier-protein] C-acyltransferase (decarboxylating) | CO(2) + 3-Oxodecanoyl-[acp] + holo-[acyl-carrier protein] ⇌ carboxyacetyl-[acyl-carrier protein] + octanoyl-[acyl-carrier protein] | intracellular | 2.3.1.179, 2.3.1.180, 2.3.1.41, 2.3.1.85, 2.3.1.86 | Cpsi_8341 | -
MNXR35619_i: Malonyl-CoA:[acyl-carrier-protein] S-malonyltransferase | CoA + carboxyacetyl-[acyl-carrier protein] ⇌ malonyl-CoA(5-) + holo-[acyl-carrier protein] | intracellular | 2.3.1.0, 2.3.1.39, 2.3.1.85, 2.3.1.86 | Cpsi_4771 | -
MNXR358_i: Acetyl-CoA:carbon-dioxide ligase (ADP-forming) | H(+) + malonyl-CoA(5-) + ADP + phosphate ⇌ acetyl-CoA(4-) + ATP + bicarbonate | intracellular | 6.4.1.2 | Cpsi_3421 or Cpsi_3731 or Cpsi_5461 or Cpsi_5471 | -

Genes: Cpsi_3811, Cpsi_1001, Cpsi_8341, Cpsi_4781, Cpsi_4761, Cpsi_4771, Cpsi_3421, Cpsi_3731, Cpsi_5461, Cpsi_5471